kojibiose degradation in an organism or community that the file does not name
Subsystem of SRR22360821_bin.11 (ParkinsonLab/Chicken_microbiome), a genome-scale metabolic model of an organism or community that the file does not name. It holds 3 reactions and 1 gene.

1. 2-alpha-D-glucosyl-D-glucose:phosphate beta-D-glucosyltransferase, EC 2.4.1.230
   Phosphate + 2-alpha-D-Glucosyl-D-glucose -> D-Glucose + beta-D-Glucose 1-phosphate  (cytosol)
   Genes: k141_69825_8410_6302
   KEGG R07264; MetaNetX MNXR110947

2. 2-alpha-D-glucosyl-D-glucose:phosphate beta-D-glucosyltransferase, EC 2.4.1.230
   Phosphate + 2-alpha-D-Glucosyl-D-glucose -> beta-D-Glucose + beta-D-Glucose 1-phosphate  (cytosol)
   Genes: k141_69825_8410_6302

3. 2-alpha-D-glucosyl-D-glucose:phosphate beta-D-glucosyltransferase, EC 2.4.1.230
   Phosphate + 2-alpha-D-Glucosyl-D-glucose -> beta-D-Glucose 1-phosphate + ALPHA-D-GLUCOSE  (cytosol)
   Genes: k141_69825_8410_6302